1496.0 (lanl/friendlyNets): molybdenum cofactor biosynthesis
Organism: Clostridioides difficile
5 reactions and 6 genes.
The model file names no subsystems; reactions are grouped by the subsystem or pathway that their identifiers have in BiGG, VMH, KEGG or MetaCyc, so a group may be only a fragment of its pathway.

1. ATP phosphohydrolase (molybdate-importing) (rxn05619_c0), EC 3.6.3.29, 3.A.1.8.-
   Molybdate [extracellular space] + H2O [cytosol] + ATP [cytosol] → Molybdate [cytosol] + ADP [cytosol] + Phosphate [cytosol] + H+ [cytosol]
   Genes: WP_262052827.1

2. adenylyl-molybdopterin:molybdate molybdate transferase (AMP-forming) (rxn16583_c0), EC 2.10.1.1
   5'-O-{[({[(5aR,8R,9aR)-2-amino-4-oxo-6-sulfanyl-7-sulfido-3,5,5a,8,9a,10-hexahydro-4H-pyrano[3,2-g]pteridin-8-yl]methoxy}phosphinato)oxy]phosphinato}adenosine + H+ + Molybdate → Mo-molybdopterin + H2O + AMP  (cytosol)
   Genes: KNZ77_RS10060 or WP_077704718.1

3. rxn45425_c0, EC 4.1.99.22
   A(H2) + S-Adenosyl-L-methionine + GTP ⇌ 5'-Deoxyadenosine + an oxidized electron carrier + (8S)-3',8-cyclo-7,8-dihydroguanosine 5'-triphosphate + L-Methionine + H+  (cytosol)
   Genes: WP_009889647.1

4. rxn45996_c0, EC 4.6.1.17
   H2O + (8S)-3',8-cyclo-7,8-dihydroguanosine 5'-triphosphate ⇌ 8-amino-2,12,12-trihydroxy-4,4a,5a,6,9,10,11,11a,12,12a-decahydro-[1,3,2]dioxaphosphinino[4',5':5,6]pyrano[3,2-g]pteridine 2-oxide + PPi  (cytosol)
   Genes: WP_003420402.1

5. ATP:molybdopterin adenylyltransferase (rxn16574_c0), EC 2.7.7.75
   Molybdopterin + ATP ⇌ PPi + 5'-O-{[({[(5aR,8R,9aR)-2-amino-4-oxo-6-sulfanyl-7-sulfido-3,5,5a,8,9a,10-hexahydro-4H-pyrano[3,2-g]pteridin-8-yl]methoxy}phosphinato)oxy]phosphinato}adenosine  (cytosol)
   Genes: WP_262052507.1